A KEGG organism pathway
Organism: Enterobacteriaceae endosymbiont of Macroplea mutica (Prokaryotes > Bacteria > Enterobacteria > unclassified Enterobacteriaceae)
The steps and any description are KEGG's general ones. This genome's genes are matched to them by orthology.
Only part of this genome's gene assignments is listed here.

## Reactions
- [Dihydrolipoyllysine-residue succinyltransferase] S-glutaryldihydrolipoyllysine => Glutaryl-CoA. Glutaryl-CoA + Enzyme N6-(dihydrolipoyl)lysine <=> CoA + [Dihydrolipoyllysine-residue succinyltransferase] S-glutaryldihydrolipoyllysine (R02571, EC 2.3.1.61). Catalysed by 2-oxoglutarate dehydrogenase E2 component (dihydrolipoamide succinyltransferase): GJT87_01025.
- Enzyme N6-(dihydrolipoyl)lysine => Enzyme N6-(lipoyl)lysine. Enzyme N6-(dihydrolipoyl)lysine + NAD+ <=> Enzyme N6-(lipoyl)lysine + NADH + H+ (R07618, EC 1.8.1.4). Catalysed by dihydrolipoyl dehydrogenase: lpdA (GJT87_01065).

Name of this pathway: Lysine degradation - Enterobacteriaceae endosymbiont of Macroplea mutica
KEGG pathway eem00310
Class: Metabolism > Amino acid metabolism
